# Cardiolipin Biosynthesis CL(18:1(11Z)/22:5(4Z,7Z,10Z,13Z,16Z)/22:6(4Z,7Z,10Z,13Z,16Z,19Z)/22:6(4Z,7Z,10Z,13Z,16Z,19Z)) (SMP0079002, PW080018)

Organism: Bos taurus
Category: Metabolic

## Summary
Cardiolipin (CL) is an important component of the inner mitochondrial membrane where it constitutes about 20% of the total lipid composition. It is essential for the optimal function of numerous enzymes that are involved in mitochondrial energy metabolism. (Wikipedia) Cardiolipin biosynthesis occurs mainly in the mitochondria, but there also exists an alternative synthesis route for CDP-diacylglycerol that takes place in the endoplasmic reticulum. This second route may supplement this pathway. All membrane-localized enzymes are coloured dark green in the image. First, dihydroxyacetone phosphate (or glycerone phosphate) from glycolysis is used by the cytosolic enzyme glycerol-3-phosphate dehydrogenase [NAD(+)] to synthesize sn-glycerol 3-phosphate. Second, the mitochondrial outer membrane enzyme glycerol-3-phosphate acyltransferase esterifies an acyl-group to the sn-1 position of sn-glycerol 3-phosphate to form 1-acyl-sn-glycerol 3-phosphate (lysophosphatidic acid or LPA). Third, the enzyme 1-acyl-sn-glycerol-3-phosphate acyltransferase converts LPA into phosphatidic acid (PA or 1,2-diacyl-sn-glycerol 3-phosphate) by esterifying an acyl-group to the sn-2 position of the glycerol backbone. PA is then transferred to the inner mitochondrial membrane to continue cardiolipin synthesis. Fourth, magnesium-dependent phosphatidate cytidylyltransferase catalyzes the conversion of PA into CDP-diacylglycerol. Fifth, CDP-diacylglycerol--glycerol-3-phosphate 3-phosphatidyltransferase synthesizes phosphatidylglycerophosphate (PGP). Sixth, phosphatidylglycerophosphatase and protein-tyrosine phosphatase dephosphorylates PGP to form phosphatidylglycerol (PG). Last, cardiolipin synthase catalyzes the synthesis of cardiolipin by transferring a phosphatidyl group from a second CDP-diacylglycerol to PG. It requires a divalent metal cation cofactor.

## Proteins
Glycerol-3-phosphate dehydrogenase [NAD(+)], cytoplasmic (GPD1, Q5EA88); Phosphatidate cytidylyltransferase 2 (CDS2, A0JNC1); Dihydroxyacetone phosphate acyltransferase (GNPAT, A4IF87); CDP-diacylglycerol--glycerol-3-phosphate 3-phosphatidyltransferase, mitochondrial (PGS1, Q2KJ28); CRLS1 protein (CRLS1, A5PJS7); Protein tyrosine phosphatase, mitochondrial 1 (PTPMT1, Q2NKZ7); 1-acyl-sn-glycerol-3-phosphate acyltransferase delta (AGPAT4, Q5E9R2)

## Metabolites
CDP-DG(18:1(11Z)/22:5(4Z,7Z,10Z,13Z,16Z)); CDP-DG(22:6(4Z,7Z,10Z,13Z,16Z,19Z)/22:6(4Z,7Z,10Z,13Z,16Z,19Z)); CL(18:1(11Z)/22:5(4Z,7Z,10Z,13Z,16Z)/22:6(4Z,7Z,10Z,13Z,16Z,19Z)/22:6(4Z,7Z,10Z,13Z,16Z,19Z)); Coenzyme A; Cytidine monophosphate; Cytidine triphosphate; Dihydroxyacetone phosphate; Glycerol 3-phosphate; Hydrogen Ion; LPA(18:1(11Z)/0:0); NAD; NADH; Osbondoyl-CoA; PA(18:1(11Z)/22:5(4Z,7Z,10Z,13Z,16Z)); PG(18:1(11Z)/22:5(4Z,7Z,10Z,13Z,16Z)); PGP(18:1(11Z)/22:5(4Z,7Z,10Z,13Z,16Z)); Phosphate; Pyrophosphate; Water; cis-Vaccenoyl-CoA

## Steps
1. NADH + Dihydroxyacetone phosphate + Hydrogen Ion => NAD + Glycerol 3-phosphate; enzyme: Glycerol-3-phosphate dehydrogenase [NAD(+)], cytoplasmic (GPD1)
2. Glycerol 3-phosphate + cis-Vaccenoyl-CoA => Coenzyme A + LPA(18:1(11Z)/0:0); enzyme: Dihydroxyacetone phosphate acyltransferase (GNPAT)
3. Osbondoyl-CoA + LPA(18:1(11Z)/0:0) => Coenzyme A + PA(18:1(11Z)/22:5(4Z,7Z,10Z,13Z,16Z)); enzyme: 1-acyl-sn-glycerol-3-phosphate acyltransferase delta (AGPAT4)
4. Transport: PA(18:1(11Z)/22:5(4Z,7Z,10Z,13Z,16Z)) [Mitochondrial Outer Membrane] => PA(18:1(11Z)/22:5(4Z,7Z,10Z,13Z,16Z)) [Mitochondrial Inner Membrane]
5. Cytidine triphosphate + PA(18:1(11Z)/22:5(4Z,7Z,10Z,13Z,16Z)) => CDP-DG(18:1(11Z)/22:5(4Z,7Z,10Z,13Z,16Z)) + Pyrophosphate; enzyme: Phosphatidate cytidylyltransferase 2 (CDS2); EC 2.7.7.41
6. CDP-DG(18:1(11Z)/22:5(4Z,7Z,10Z,13Z,16Z)) + Glycerol 3-phosphate => Cytidine monophosphate + PGP(18:1(11Z)/22:5(4Z,7Z,10Z,13Z,16Z)); enzyme: CDP-diacylglycerol--glycerol-3-phosphate 3-phosphatidyltransferase, mitochondrial (PGS1); EC 2.7.8.5
7. Water + PGP(18:1(11Z)/22:5(4Z,7Z,10Z,13Z,16Z)) => PG(18:1(11Z)/22:5(4Z,7Z,10Z,13Z,16Z)) + Phosphate; enzyme: Protein tyrosine phosphatase, mitochondrial 1 (PTPMT1)
8. PG(18:1(11Z)/22:5(4Z,7Z,10Z,13Z,16Z)) + CDP-DG(22:6(4Z,7Z,10Z,13Z,16Z,19Z)/22:6(4Z,7Z,10Z,13Z,16Z,19Z)) => Cytidine monophosphate + CL(18:1(11Z)/22:5(4Z,7Z,10Z,13Z,16Z)/22:6(4Z,7Z,10Z,13Z,16Z,19Z)/22:6(4Z,7Z,10Z,13Z,16Z,19Z)); enzyme: CRLS1 protein (CRLS1)

## Linked pathways
Glycolysis via Dihydroxyacetone phosphate